Glyoxylate and dicarboxylate metabolism in Comamonas testosteroni
Subsystem of Comamonas testosteroni S28 (Dengtongchu/Genome-metabolic-model), a genome-scale metabolic model of Comamonas testosteroni. It holds 4 reactions and 12 genes.
The model file names no subsystems; reactions are grouped by the subsystem or pathway that their identifiers have in BiGG, VMH, KEGG or MetaCyc, so a group may be only a fragment of its pathway.

- Glycolate + O2 => Glyoxylate + Hydrogen peroxide in the cytosol. Glycolate oxidase (EC 1.1.3.15), encoded by NODE_5_length_373865_cov_75_015959_49 or (NODE_2_length_718763_cov_73_423519_174 and NODE_3_length_556837_cov_78_686159_60 and NODE_3_length_556837_cov_78_686159_61). Rhea 25311, 25312; KEGG R00475; MetaNetX MNXR100338.
- Glyoxylate + H2O + NAD+ => 2 H+ + NADH + Oxalate in the cytosol. Glyoxylate oxidase, encoded by NODE_6_length_353287_cov_68_520037_260. MetaNetX MNXR100304.
- (R)-3-Hydroxybutyryl-CoA <=> Crotonoyl-CoA + H2O in the cytosol. (3R)-3-Hydroxybutanoyl-CoA hydro-lyase (EC 4.2.1.55), encoded by NODE_13_length_160692_cov_54_652718_94 or NODE_13_length_160692_cov_54_652718_95 or NODE_2_length_718763_cov_73_423519_437 or NODE_2_length_718763_cov_73_423519_614 or NODE_3_length_556837_cov_78_686159_445 or NODE_5_length_373865_cov_75_015959_97. MetaNetX MNXR94890.
- 2-Hydroxy-3-oxopropanoate + H+ + NADPH => (R)-Glycerate + NADP+ in the cytosol. Tartronate semialdehyde reductase (NADP), encoded by NODE_15_length_88209_cov_73_120940_72.

Genes: NODE_6_length_353287_cov_68_520037_260, NODE_5_length_373865_cov_75_015959_49, NODE_2_length_718763_cov_73_423519_174, NODE_3_length_556837_cov_78_686159_60, NODE_3_length_556837_cov_78_686159_61, NODE_13_length_160692_cov_54_652718_94, NODE_13_length_160692_cov_54_652718_95, NODE_2_length_718763_cov_73_423519_437, NODE_2_length_718763_cov_73_423519_614, NODE_3_length_556837_cov_78_686159_445, NODE_5_length_373865_cov_75_015959_97, NODE_15_length_88209_cov_73_120940_72